Retinol metabolism in Actinobacillus pleuropneumoniae serotype 5b (strain L20)
Subsystem of Path2Models BMID000000141372, a genome-scale metabolic model of Actinobacillus pleuropneumoniae serotype 5b (strain L20). It holds 2 reactions and 2 genes.
The model assigns no subsystems; reactions are grouped by the KEGG pathway of their KEGG reaction, so a group may be only a fragment of its pathway. Arrows are two-way because the pipeline did not curate directions.

reaction | equation | compartment | EC | gene rule | PMID
MNXR4592_i: retinol:NAD+ oxidoreductase | H(+) + NADH(2-) + retinal <-> all-trans-retinol + NAD(+) | intracellular | 1.1.1.1, 1.1.1.105 | APL_1208 or APL_1959 | -
MNXR4593_i: retinol: NADP+ oxidoreductase | H(+) + retinal + NADPH <-> all-trans-retinol + NADP(+) | intracellular | 1.1.1.-, 1.1.1.105, 1.1.1.300 | APL_1208 or APL_1959 | -